Pathway: Sulfur cycle - Novosphingobium pentaromativorans
KEGG pathway npn01320
Organism: Novosphingobium pentaromativorans (Prokaryotes > Bacteria > Alphaproteobacteria > Novosphingobium)
Projected from a reference pathway through KEGG orthologs, so not all of it need apply to this organism.
Class: Pathway map

Sulfur is one of the six most common chemical elements CHNOPS that constitute living organisms. This map shows a biogeochemical cycle of sulfur compounds and how different microorganisms are responsible for chemical transformations under different environments including atmospheric, hydrospheric and lithospheric environments. Details of chemical reactions and responsible enzymes are shown in map00920 for Sulfur metabolism. Here chemical transformations are represented by KEGG modules, including sulfur reduction from elemental sulfur to hydrogen sulfide by sulfur-reducing bacteria and archaea, sulfide oxidation from hydrogen sulfide to elemental sulfur by sulfur-oxidizing phototrophs, sulfur oxidataion from thiosulfate to sulfate by sulfur-oxidizing chemotrophs, dissimilatory sulfate reduction by sulfate-reducing bacteria and archaea, and assimilatory sulfate reduction by both prokaryotes and eukaryotes excluding animals.

## Assimilatory sulfate reduction, sulfate => H2S (module M00176, partly present)
1) Sulfate => Adenylyl sulfate. ATP + Sulfate <=> Diphosphate + Adenylyl sulfate (R00529, EC 2.7.7.4). Catalysed by bifunctional enzyme CysN/CysC: JI59_02215; sulfate adenylyltransferase subunit 2: JI59_02210.
2) Adenylyl sulfate => 3'-Phosphoadenylyl sulfate. ATP + Adenylyl sulfate <=> ADP + 3'-Phosphoadenylyl sulfate (R00509, EC 2.7.1.25). Catalysed by bifunctional enzyme CysN/CysC: JI59_02215.
3) 3'-Phosphoadenylyl sulfate => Sulfite. Thioredoxin + 3'-Phosphoadenylyl sulfate <=> Thioredoxin disulfide + Sulfite + Adenosine 3',5'-bisphosphate (R02021, EC 1.8.4.8). Catalysed by phosphoadenosine phosphosulfate reductase: JI59_06920.
4) Sulfite => Hydrogen sulfide. Hydrogen sulfide + 3 NADP+ + 3 H2O <=> Sulfite + 3 NADPH + 3 H+ (R00858, EC 1.8.1.2). Catalysed by sulfite reductase (NADPH) hemoprotein beta-component: JI59_06910.

## Further reactions
- Hydrogen sulfide => L-Cysteine. O-Acetyl-L-serine + Hydrogen sulfide <=> L-Cysteine + Acetate (R00897, EC 2.5.1.47). Catalysed by cysteine synthase: JI59_03870, JI59_14300, JI59_20670.

## Modules complete in this genome
- Cysteine biosynthesis, serine => cysteine (M00021)
